Novobiocin biosynthesis - Riemerella anatipestifer CH3
KEGG pathway rat00401
Organism: Riemerella anatipestifer CH3 (Prokaryotes > Bacteria > Bacteroidota > Riemerella)
The steps and any description are KEGG's general ones. This genome's genes are matched to them by orthology.
Class: Metabolism > Biosynthesis of other secondary metabolites

[Reactions]
* L-Tyrosine <=> 3-(4-Hydroxyphenyl)pyruvate. L-Tyrosine + 2-Oxoglutarate <=> 3-(4-Hydroxyphenyl)pyruvate + L-Glutamate (R00734, EC 2.6.1.1). Catalysed by aspartate aminotransferase: M949_0225, M949_1222, M949_1679.
* Prephenate => 3-(4-Hydroxyphenyl)pyruvate. Prephenate + NAD+ <=> 3-(4-Hydroxyphenyl)pyruvate + CO2 + NADH + H+ (R01728, EC 1.3.1.12). Catalysed by prephenate dehydrogenase: M949_0389.
